One subsystem of Path2Models BMID000000140775, a genome-scale metabolic model of Clostridium difficile (strain CD196): 15 reactions and 25 genes.
The model assigns no subsystems; reactions are grouped by the KEGG pathway of their KEGG reaction, so a group may be only a fragment of its pathway. Arrows are two-way because the pipeline did not curate directions.

1. sn-Glycero-3-phosphoethanolamine glycerophosphohydrolase, EC 3.1.4.2, 3.1.4.46
   H2O + sn-glycero-3-phosphoethanolamine zwitterion <=> H(+) + ethanolamine + sn-glycerol 3-phosphate(2-)  (intracellular)
   Genes: CD196_1271 or CD196_1588

2. ethanolamine ammonia-lyase (acetaldehyde-forming), EC 4.3.1.7
   NH4(+) + acetaldehyde <=> ethanolamine  (intracellular)
   Genes: CD196_1787 or CD196_1788 or CD196_1789 or MetaCyc_GJED_1874_MONOMER or MetaCyc_GJED_1875_MONOMER

3. acyl-CoA:sn-glycerol-3-phosphate 1-O-acyltransferase, EC 2.3.1.15
   CoA + 1-acyl-sn-glycerol 3-phosphate <=> acyl-CoA + sn-glycerol 3-phosphate(2-)  (intracellular)
   Genes: CD196_1038 or CD196_2472 or MetaCyc_GJED_1124_MONOMER

4. acyl-CoA:1-acyl-sn-glycerol-3-phosphate 2-O-acyltransferase, EC 2.3.1.51
   a 1,2-diacylglycerol-3-phosphate + CoA <=> 1-acyl-sn-glycerol 3-phosphate + acyl-CoA  (intracellular)
   Genes: CD196_1645 or CD196_1737 or MetaCyc_GJED_1731_MONOMER

5. sn-Glycerol-3-phosphate:NAD+ 2-oxidoreductase, EC 1.1.1.261, 1.1.1.8, 1.1.1.94
   H(+) + NADH(2-) + glycerone phosphate <=> sn-glycerol 3-phosphate(2-) + NAD(+)  (intracellular)
   Genes: CD196_2471 or MetaCyc_GJED_2558_MONOMER

6. sn-Glycerol-3-phosphate:NADP+ 2-oxidoreductase, EC 1.1.1.261, 1.1.1.94
   H(+) + NADPH + glycerone phosphate <=> NADP(+) + sn-glycerol 3-phosphate(2-)  (intracellular)
   Genes: CD196_2471 or MetaCyc_GJED_2558_MONOMER

7. sn-Glycero-3-phosphocholine glycerophosphohydrolase, EC 3.1.4.2, 3.1.4.46
   H2O + L-alpha-glycerophosphocholine <=> H(+) + sn-glycerol 3-phosphate(2-) + choline  (intracellular)
   Genes: CD196_1271 or CD196_1588

8. CDP-diacylglycerol:sn-glycerol-3-phosphate 3-phosphatidyltransferase, EC 2.7.8.5
   H(+) + CMP + 3-(3-sn-phosphatidyl)-sn-glycerol 1-phosphate <=> a CDP-diacylglycerol + sn-glycerol 3-phosphate(2-)  (intracellular)
   Genes: CD196_0441 or CD196_1190 or MetaCyc_GJED_1276_MONOMER

9. CTP:phosphatidate cytidyltransferase, EC 2.7.7.41
   H(+) + diphosphate(3-) + a CDP-diacylglycerol <=> H(+) + a 1,2-diacylglycerol-3-phosphate + CTP(3-)  (intracellular)
   Genes: CD196_1998 or MetaCyc_GJED_2081_MONOMER

10. ATP:1,2-diacylglycerol 3-phosphotransferase, EC 2.7.1.107
   H(+) + a 1,2-diacylglycerol-3-phosphate + ADP <=> ATP + 1,2-diacyl-sn-glycerol  (intracellular)
   Genes: CD196_2284

11. 1,2-diacyl-sn-glycerol 3-phosphate phosphohydrolase, EC 3.1.3.4, 3.1.3.81
   1,2-diacyl-sn-glycerol + phosphate <=> a 1,2-diacylglycerol-3-phosphate + H2O  (intracellular)
   Genes: CD196_2284

12. CTP:1,2-diacyl-sn-glycerol 3-phosphotransferase, EC 2.7.1.174
   H(+) + a 1,2-diacylglycerol-3-phosphate + CDP <=> 1,2-diacyl-sn-glycerol + CTP(3-)  (intracellular)
   Genes: CD196_2284

13. CDP-diacylglycerol:phosphatidylglycerol 3-phosphatidyltransferase, EC 2.7.8.-, 2.7.8.5
   H(+) + CMP + a cardiolipin <=> a CDP-diacylglycerol + sn-glycerol 3-phosphate(2-)  (intracellular)
   Genes: CD196_0205 or CD196_3180 or MetaCyc_GJED_292_MONOMER or MetaCyc_GJED_3271_MONOMER

14. R07390, EC 2.7.8.-
   alditol + a cardiolipin <=> 2 sn-glycerol 3-phosphate(2-)  (intracellular)
   Genes: CD196_0205 or CD196_3180 or MetaCyc_GJED_292_MONOMER or MetaCyc_GJED_3271_MONOMER

15. Phosphatidylglycerophosphate phosphohydrolase, EC 3.1.3.27
   H2O + 3-(3-sn-phosphatidyl)-sn-glycerol 1-phosphate <=> sn-glycerol 3-phosphate(2-) + phosphate  (intracellular)

Genes: CD196_1645, CD196_1737, MetaCyc_GJED_1731_MONOMER, CD196_1038, CD196_2472, MetaCyc_GJED_1124_MONOMER, CD196_2284, CD196_1271, CD196_1588, CD196_2471, MetaCyc_GJED_2558_MONOMER, CD196_1787, CD196_1788, CD196_1789, MetaCyc_GJED_1874_MONOMER, MetaCyc_GJED_1875_MONOMER, CD196_1998, MetaCyc_GJED_2081_MONOMER, CD196_0441, CD196_1190, MetaCyc_GJED_1276_MONOMER, CD196_0205, CD196_3180, MetaCyc_GJED_292_MONOMER, MetaCyc_GJED_3271_MONOMER

Subsystem: Glycerophospholipid metabolism